One subsystem of Path2Models BMID000000140850, a genome-scale metabolic model of Sulfolobus islandicus (strain L.D.8.5 / Lassen #2): 1 reaction and 1 gene.
The model assigns no subsystems; reactions are grouped by the KEGG pathway of their KEGG reaction, so a group may be only a fragment of its pathway. Arrows are two-way because the pipeline did not curate directions.

- H(+) + NADH(2-) + ethylbenzene + dioxygen <=> cis-1,2-dihydro-3-ethylcatechol + NAD(+) in the intracellular. R05440 (EC 1.14.12.-), encoded by LD85_0660.

Subsystem: Ethylbenzene degradation